AGORA2 Escherichia coli DEC10D: Fatty acid oxidation
Organism: Escherichia coli DEC10D
21 reactions and 19 genes.

1. acetyl-CoA C-acyltransferase (butanoyl-CoA) (r) (ACACT2r), EC 2.3.1.16
   Acetyl-CoA + Butanoyl-CoA <-> 3-Oxohexanoyl-CoA + CoA  (cytosol)
   Genes: (BE96_RS15700 or BE96_RS01010) or (BE96_RS15700 or BE96_RS18580 or BE96_RS01010)

2. acetyl-CoA C-acyltransferase (hexanoyl-CoA) (r) (ACACT3r), EC 2.3.1.16
   Acetyl-CoA + Hexanoyl-CoA (n-C6:0CoA) <-> 3-Oxooctanoyl-CoA + CoA  (cytosol)
   Genes: BE96_RS01010 or BE96_RS15700

3. acetyl-CoA C-acyltransferase (octanoyl-CoA) (r) (ACACT4r), EC 2.3.1.16
   Acetyl-CoA + Octanoyl-CoA (n-C8:0CoA) <-> 3-Oxodecanoyl-CoA + CoA  (cytosol)
   Genes: BE96_RS01010 or BE96_RS15700

4. acetyl-CoA C-acyltransferase (decanoyl-CoA) (r) (ACACT5r), EC 2.3.1.16
   Acetyl-CoA + Decanoyl-CoA (n-C10:0CoA) <-> 3-Oxododecanoyl-CoA + CoA  (cytosol)
   Genes: BE96_RS15700 or BE96_RS01010

5. acetyl-CoA C-acyltransferase (dodecanoyl-CoA) (r) (ACACT6r), EC 2.3.1.16
   Acetyl-CoA + Dodecanoyl-CoA (n-C12:0CoA) <-> 3-Oxotetradecanoyl-CoA + CoA  (cytosol)
   Genes: BE96_RS15700 or BE96_RS01010

6. acetyl-CoA C-acyltransferase (tetradecanoyl-CoA) (r) (ACACT7r), EC 2.3.1.16
   Acetyl-CoA + Tetradecanoyl-CoA (n-C14:0CoA) <-> 3-oxopalmitoyl-CoA(4-) + CoA  (cytosol)
   Genes: BE96_RS15700 or BE96_RS01010

7. O-Acylcarnitine acylhydrolase (ACAH)
   H2O + O-Acylcarnitine <-> R total + L-Carnitine + H+  (cytosol)
   Genes: WP_000815449.1 or BE96_RS04320

8. crotonobetainyl-CoA: carnitine CoA transferase (CRNCBCT), EC 2.8.3.21
   L-Carnitine + crotonobetainyl-CoA <-> L-Carnitinyl-CoA + crotonobetaine  (cytosol)
   Genes: BE96_RS27665

9. Butyrobetainyl-CoA conversion to crotonobetainyl-CoA (BBTCOAOX)
   gamma-butyrobetainyl-CoA + NAD+ <-> crotonobetainyl-CoA + H+ + NADH  (cytosol)

10. Acylcoa Hydrolase, Cis, Cis-11, 14-Eicosadienoyl Coenzyme A (CE4843HYDc)
   cis,cis-11,14-eicosadienoyl-CoA + H2O -> CoA + Cis,Cis-11,14-Eicosadienoic Acid + H+  (cytosol)
   Genes: BE96_RS02020 or BE96_RS14405 or WP_000425431.1

11. (13Z,16Z)-Docosadi-13,16-enoyl-CoA hydrolase (DCOAH)
   (13Z,16Z)-Docosadi-13,16-enoyl-CoA + H2O <-> CoA + 13,16-Docosadienoic acid + 2 H+  (cytosol)
   Genes: BE96_RS02020 or BE96_RS14405 or WP_000425431.1

12. fatty-acyl-ACP hydrolase (FA80ACPHi), EC 3.1.2.21
   H2O + Octanoyl-ACP (n-C8:0ACP) -> acyl carrier protein + H+ + octanoate (n-C8:0)  (cytosol)
   Genes: BE96_RS02020 or WP_000425431.1 or BE96_RS14405

13. Acetyl Coenzyme A Acp Transacylase (ACOATA), EC 2.3.1.38
   acyl carrier protein + Acetyl-CoA <-> Acetyl-ACP + CoA  (cytosol)
   Genes: (BE96_RS07395 and BE96_RS07415) or WP_000656022.1

14. fatty-acyl-ACP hydrolase (FAACPH)
   Decanoyl-ACP (n-C10:0ACP) + H2O <-> acyl carrier protein + caprate + H+  (cytosol)
   Genes: BE96_RS14405 or WP_000425431.1 or BE96_RS02020

15. Malonyl Coenzyme A-Acp Transacylase (MCOATA), EC 2.3.1.85
   acyl carrier protein + Malonyl-CoA <-> CoA + Malonyl-[acyl-carrier protein]  (cytosol)
   Genes: BE96_RS07400 or WP_000656022.1

16. (3S)-3-Hydroxyacyl-CoA:NAD+ oxidoreductase (HACLCOAOR)
   (S)-3-Hydroxyacyl-CoA + NAD+ <-> 3-Oxoacyl-CoA + H+ + NADH  (cytosol)
   Genes: BE96_RS15695 or BE96_RS01015

17. Palmitoyl Coenzyme A Hydrolase (HMR_0366), EC 3.1.2.2
   clupanodonyl CoA + H2O -> clupanodonic acid + CoA + H+  (cytosol)
   Genes: BE96_RS02020 or BE96_RS14405 or WP_000425431.1

18. Palmitoyl Coenzyme A Hydrolase (HMR_0382), EC 3.1.2.2
   11Z,14Z,17Z-Eicosatrienoyl Coenzyme A + H2O -> 11,14,17-Eicosatrienoic acid + CoA + H+  (cytosol)
   Genes: BE96_RS14405 or WP_000425431.1 or BE96_RS02020

19. Palmitoyl Coenzyme A Hydrolase (HMR_0414), EC 3.1.2.2
   adrenyl coenzyme A + H2O -> adrenic acid + CoA + H+  (cytosol)
   Genes: BE96_RS02020 or BE96_RS14405 or WP_000425431.1

20. Palmitoyl-CoA:retinol O-acyltransferase (PCOAAT)
   O2 + Palmitoyl-CoA (n-C16:0CoA) + All-trans-Retinol -> Retinyl Palmitate + CoA + H2O  (cytosol)
   Genes: WP_000086736.1 or BE96_RS15480

21. (5-Glutamyl)-Peptide:Amino-Acid 5-Glutamyltransferase Arachidonic Acid Metabolism (r0641), EC 3.4.19.14
   H2O + leukotriene C4(2-) <-> L-glutamate + Leukotriene D4  (cytosol)
   Genes: WP_000568425.1 or WP_000513775.1